Cardiolipin Biosynthesis CL(a-13:0/i-13:0/i-22:0/a-15:0)[rac] (PW588600)

Organism: Bos taurus
Category: Metabolic
Propagated by homology from PW387634

Description:
Cardiolipin (CL) is an important component of the inner mitochondrial membrane where it constitutes about 20% of the total lipid composition. It is essential for the optimal function of numerous enzymes that are involved in mitochondrial energy metabolism (Wikipedia). Cardiolipin biosynthesis occurs mainly in the mitochondria, but there also exists an alternative synthesis route for CDP-diacylglycerol that takes place in the endoplasmic reticulum. This second route may supplement this pathway. All membrane-localized enzymes are coloured dark green in the image. First, dihydroxyacetone phosphate (or glycerone phosphate) from glycolysis is used by the cytosolic enzyme glycerol-3-phosphate dehydrogenase [NAD(+)] to synthesize sn-glycerol 3-phosphate. Second, the mitochondrial outer membrane enzyme glycerol-3-phosphate acyltransferase esterifies an acyl-group to the sn-1 position of sn-glycerol 3-phosphate to form 1-acyl-sn-glycerol 3-phosphate (lysophosphatidic acid or LPA). Third, the enzyme 1-acyl-sn-glycerol-3-phosphate acyltransferase converts LPA into phosphatidic acid (PA or 1,2-diacyl-sn-glycerol 3-phosphate) by esterifying an acyl-group to the sn-2 position of the glycerol backbone. PA is then transferred to the inner mitochondrial membrane to continue cardiolipin synthesis. Fourth, magnesium-dependent phosphatidate cytidylyltransferase catalyzes the conversion of PA into CDP-diacylglycerol. Fifth, CDP-diacylglycerol--glycerol-3-phosphate 3-phosphatidyltransferase synthesizes phosphatidylglycerophosphate (PGP). Sixth, phosphatidylglycerophosphatase and protein-tyrosine phosphatase dephosphorylates PGP to form phosphatidylglycerol (PG). Last, cardiolipin synthase catalyzes the synthesis of cardiolipin by transferring a phosphatidyl group from a second CDP-diacylglycerol to PG. It requires a divalent metal cation cofactor.

Proteins:
Glycerol-3-phosphate dehydrogenase [NAD(+)], cytoplasmic (GPD1, Q5EA88); Glycerol-3-phosphate dehydrogenase [NAD(+)], cytoplasmic (GPD1, Q2HJE6); Phosphatidate cytidylyltransferase 2 (CDS2, A0JNC1); CDP-diacylglycerol--glycerol-3-phosphate 3-phosphatidyltransferase, mitochondrial (PGS1, Q2KJ28); Glycerol-3-phosphate acyltransferase; 1-Acyl-sn-glycerol-3-phosphate acyltransferase epsilon; Phosphatidylglycerophosphatase and protein-tyrosine phosphatase 1; Cardiolipin synthase

Genes in the diagram:
GPAM, AGPAT4, PTPMT1, CRLS1

Metabolites:
Anteisotridecanoyl-CoA; CDP-DG(a-13:0/i-13:0); CDP-DG(i-22:0/a-15:0); Coenzyme A; Cytidine monophosphate; Cytidine triphosphate; Dihydroxyacetone phosphate; Glycerol 3-phosphate; Hydrogen Ion; Isotridecanoyl-CoA; LysoPA(a-13:0/0:0); NAD; NADH; PA(a-13:0/i-13:0); PG(16:0/16:0); PGP(a-13:0/i-13:0); Phosphate; Pyrophosphate; Water

Reactions among these elements:
1. Dihydroxyacetone phosphate + NADH => Glycerol 3-phosphate + NAD; catalysed by Glycerol-3-phosphate dehydrogenase [NAD(+)], cytoplasmic (GPD1)
2. Anteisotridecanoyl-CoA + Glycerol 3-phosphate => Coenzyme A + LysoPA(a-13:0/0:0); catalysed by Glycerol-3-phosphate acyltransferase
3. LysoPA(a-13:0/0:0) + Isotridecanoyl-CoA => PA(a-13:0/i-13:0) + Coenzyme A; catalysed by 1-Acyl-sn-glycerol-3-phosphate acyltransferase epsilon
4. Cytidine triphosphate + PA(a-13:0/i-13:0) => Pyrophosphate + CDP-DG(a-13:0/i-13:0); catalysed by Phosphatidate cytidylyltransferase 2
5. CDP-DG(a-13:0/i-13:0) + Glycerol 3-phosphate => PGP(a-13:0/i-13:0) + Cytidine monophosphate; catalysed by CDP-diacylglycerol--glycerol-3-phosphate 3-phosphatidyltransferase, mitochondrial